One subsystem of 374_genome (pavan-kumar-s/community_modelling), a genome-scale metabolic model of an organism or community that the file does not name: 8 reactions and 3 genes.

1. 4-hydroxybenzaldehyde:NAD+ oxidoreductase, EC 1.2.1.28
   H2O + NAD + p-Hydroxybenzaldehyde <-> 2 H+ + NADH + 4-Hydroxybenzoate  (cytosol)
   Genes: NODE_2_489650_488361

2. Benzaldehyde:NAD+ oxidoreductase, EC 1.2.1.28
   H2O + NAD + Benzaldehyde <-> 2 H+ + NADH + Benzoate  (cytosol)
   Genes: NODE_2_489650_488361

3. Phenylethylalcohol:NAD+ oxidoreductase, EC 1.1.1.1
   NAD + 2-phenylethanol <-> H+ + NADH + alpha-Tolualdehyde  (cytosol)
   Genes: NODE_1_530191_531333 or NODE_2_490774_489746

4. 4-Hydroxyphenylethanol:NAD+ oxidoreductase, EC 1.1.1.1
   NAD + Tyrosol <-> H+ + NADH + 4-Hydroxyphenylacetaldehyde  (cytosol)
   Genes: NODE_1_530191_531333 or NODE_2_490774_489746

5. p-Methylbenzaldehyde:NADP+ oxidoreductase, EC 1.2.1.7
   H2O + NADP + p-Tolualdehyde <-> 2 H+ + NADPH + Toluate  (cytosol)
   Genes: NODE_2_489650_488361

6. rxn03934, EC 1.2.1.7
   H2O + NADP + o-Tolualdehyde <-> 2 H+ + NADPH + o-Toluate  (cytosol)
   Genes: NODE_2_489650_488361

7. rxn03935, EC 1.2.1.7
   H2O + NADP + m-Tolualdehyde <-> 2 H+ + NADPH + m-toluate  (cytosol)
   Genes: NODE_2_489650_488361

8. 3-hydroxybenzaldehyde:NAD+ oxidoreductase, EC 1.2.1.28
   H2O + NAD + 3-Hydroxybenzaldehyde <-> 2 H+ + NADH + 3-Hydroxybenzoate  (cytosol)
   Genes: NODE_2_489650_488361

Subsystem: toluene degradation to benzoate